One subsystem of AGORA2 Helicobacter pylori Hp P 2b, a genome-scale metabolic model of Helicobacter pylori Hp P 2b, version 2.01: 3 reactions and 3 genes.
Reactions are grouped by the subsystem they have in other AGORA2 strains.

1. 6, 7-Dihydropteridine Reductase, EC 1.5.1.34
   6,7-dihydrobiopterin + H+ + NADH → NAD+ + 5,6,7,8-tetrahydrobiopterin  (cytoplasm)
   Genes: AYS08_RS05015 or AYS08_RS03460

2. GTP Cyclohydrolase I, EC 3.5.4.16
   GTP + H2O → 7,8-dihydroneopterin 3-triphosphate(4-) + Formate + H+  (cytoplasm)
   Genes: 992099.3.1023_1.peg

3. NADPH:6, 7-Dihydropteridine Oxidoreductase Ec:1.5.1.34
   6,7-dihydrobiopterin + H+ + NADPH → NADP+ + 5,6,7,8-tetrahydrobiopterin  (cytoplasm)
   Genes: AYS08_RS05015 or AYS08_RS03460

Subsystem: Tetrahydrobiopterin metabolism